Lactobacillus herbarum strain TCF032-E4 (Tjmoutinho/Lactobacillus): Steroid biosynthesis
Organism: Lactiplantibacillus herbarum
3 reactions and 2 genes.
The model file names no subsystems; reactions are grouped by the subsystem or pathway that their identifiers have in BiGG, VMH, KEGG or MetaCyc, so a group may be only a fragment of its pathway.

1. rxn07312, EC 2.1.1.41
   S-Adenosyl-L-methionine + Cycloartenol ⇌ S-Adenosyl-homocysteine + H+ + 24-Methylenecycloartanol  (cytosol)
   Genes: 1670446_._3_._peg_._1140 or 1670446_._3_._peg_._1141

2. S-Adenosyl-L-methionine:zymosterol C-methyltransferase, EC 2.1.1.41
   S-Adenosyl-L-methionine + Zymosterol ⇌ S-Adenosyl-homocysteine + H+ + Fecosterol  (cytosol)
   Genes: 1670446_._3_._peg_._1140 or 1670446_._3_._peg_._1141

3. (S)-2,3-Epoxysqualene mutase (cyclizing, lanosterol-forming), EC 5.4.99.7
   Lanosterol → Squalene 2,3-oxide  (cytosol)